# Cardiolipin Biosynthesis CL(10:0/15:1(11Z)/18:1(9Z)/25:0) (SMP0004182, PW004980)

Organism: Saccharomyces cerevisiae
Category: Metabolic

## Description
The biosynthesis of cardiolipin (CL) begins in the endoplasmic reticulum. Glycerone phosphate interacts with an NADPH resulting in the release of NADP and glycerol 3-phosphate. Glycerol 3-phosphate reacts with glycerol-3-phosphate O-acyltransferase resulting in the release of 1-acyl-sn-glycerol 3-phosphate (lysophosphatidic acid or LysoPA). The resulting compound reacts with an acyl-CoA via lysophosphatidate acyltransferase, resulting in the release of a phosphatidic acid (PA or 1,2-diacyl-sn-glycerol 3-phosphate). Phosphatidic acid is transported to the mitochondrial outer membrane. Once in, it gets transported into the mitochondrial inner membrane. The phosphatidic acid reacts with cytidine triphosphate through a phosphatidate cytidyltransferase resulting in the release of a CDP-diacylglycerol (CDP-DG). The resulting compound reacts with a glycerol 3-phosphate through a CDP-diacylglycerol-glycerol-3-phosphate 3-phosphatidyltransferase resulting in the release of cytidine monophosphate and phosphatidylglycerophosphate (PGP). PGP reacts with phosphatidylglycerophosphatase GEP4 resulting in the release of phosphatidylglycerol (PG). PG reacts with a CDP-DG through a cardiolipin synthase resulting in the release of CL and cytidine monophosphate. Cardiolipin remodelling begins with the removal of an acyl chain to form 1-monolysocardiolipin (1-MLCL) via the lipase Cld1p. This is followed by the enzyme Taz1p transferring an acyl chain from a phospholipid (e.g. phosphatidylcholine) to reform cardiolipin.

## Reactions
1. Hydrogen Ion + Glycerone phosphate + NADPH => NADP + Glycerol 3-phosphate
2. (2E)-Hexadecenoyl-CoA + Glycerol 3-phosphate => Coenzyme A + 1-palmitoylglycerol 3-phosphate; catalyst: Glycerol-3-phosphate O-acyltransferase (GPT2, SCT1)
3. Palmityl-CoA + 1-palmitoylglycerol 3-phosphate => Coenzyme A + PA(10:0/15:1(11Z)); catalyst: oleoyl-CoA: lysophosphatidate acyltransferase (LOA1, ALE1, TGL4, SLC1, TGL5)
4. Transport: PA(10:0/15:1(11Z)) [Mitochondrial Outer Membrane] => PA(10:0/15:1(11Z)) [Inner Membrane]; transporter: Ups1/Mdm35p heterodimer (UPS1, MDM35)
5. Transport: PA(10:0/15:1(11Z)) [Endoplasmic Reticulum] => PA(10:0/15:1(11Z)) [Mitochondrial Outer Membrane]; transporter: ERMES COMPLEX (MMM1, MDM12, MDM10, MDM34)
6. Cytidine triphosphate + Hydrogen Ion + PA(10:0/15:1(11Z)) => Pyrophosphate + CDP-DG(10:0/15:1(11Z)); catalyst: Phosphatidate cytidylyltransferase (CDS1, TAM41); EC 2.7.7.41
7. Glycerol 3-phosphate + CDP-DG(10:0/15:1(11Z)) => Cytidine monophosphate + PGP(16:0/16:0) + Hydrogen Ion; catalyst: CDP-diacylglycerol--glycerol-3-phosphate 3-phosphatidyltransferase (PGS1); EC 2.7.8.5
8. Water + PGP(16:0/16:0) => PG(16:0/16:0) + Phosphate; catalyst: Phosphatidylglycerophosphatase GEP4, mitochondrial (GEP4); EC 3.1.3.27
9. PG(16:0/16:0) + CDP-DG(18:1(9Z)/25:0) => Cytidine monophosphate + CL(10:0/15:1(11Z)/18:1(9Z)/25:0) + Hydrogen Ion; catalyst: Cardiolipin synthase (CMP-forming) (CRD1); EC 2.7.8.41
10. CL(10:0/15:1(11Z)/18:1(9Z)/25:0) => CL(10:0/15:1(11Z)/18:1(9Z)/25:0) (the change is not specified)
11. CL(10:0/15:1(11Z)/18:1(9Z)/25:0) => 1-MLCL(0:0/16:0/16:0/16:0); catalyst: lipase Cldp1 (CENPK1137D_3078)
12. 1-MLCL(0:0/16:0/16:0/16:0) => 2-MLCL(16:0/16:0/16:0/0:0)
13. 2-MLCL(16:0/16:0/16:0/0:0) => 2-MLCL(16:0/16:0/16:0/0:0) (the change is not specified)
14. 2-MLCL(16:0/16:0/16:0/0:0) => CL(10:0/15:1(11Z)/18:1(9Z)/25:0); catalyst: transacylase Taz1p (CENPK1137D_1833)

## Proteins
Glycerol-3-phosphate O-acyltransferase 2 (GPT2, P36148); Glycerol-3-phosphate O-acyltransferase 1 (SCT1, P32784); acyl-CoA:lyso-phospholipid acyltransferase (ALE1, Q08548); Probable 1-acyl-sn-glycerol-3-phosphate acyltransferase (SLC1, P33333); Lipase 4 (TGL4, P36165); Lysophosphatidic acid:oleoyl-CoA acyltransferase 1 (LOA1, Q06508); Lipase 5 (TGL5, Q12043); CDP-diacylglycerol--glycerol-3-phosphate 3-phosphatidyltransferase (PGS1, P25578); Phosphatidate cytidylyltransferase, mitochondrial (TAM41, P53230); Phosphatidylglycerophosphatase GEP4, mitochondrial (GEP4, P38812); Protein UPS1, mitochondrial (UPS1, Q05776); Mitochondrial distribution and morphology protein 34 (MDM34, P53083); Phosphatidate cytidylyltransferase (CDS1, P38221); Mitochondrial distribution and morphology protein 35 (MDM35, O60200); Maintenance of mitochondrial morphology protein 1 (MMM1, P41800); Mitochondrial distribution and morphology protein 10 (MDM10, P18409); Mitochondrial distribution and morphology protein 12 (MDM12, Q92328); Cardiolipin synthase (CMP-forming) (CRD1, Q07560); lipase Cldp1 (CENPK1137D_3078, N1P9W4); transacylase Taz1p (CENPK1137D_1833, N1NWI7)

## Metabolites
(2E)-Hexadecenoyl-CoA; 1-MLCL(0:0/16:0/16:0/16:0); 1-palmitoylglycerol 3-phosphate; 2-MLCL(16:0/16:0/16:0/0:0); CDP-DG(10:0/15:1(11Z)); CDP-DG(18:1(9Z)/25:0); CL(10:0/15:1(11Z)/18:1(9Z)/25:0); Coenzyme A; Cytidine monophosphate; Cytidine triphosphate; Glycerol 3-phosphate; Glycerone phosphate; Hydrogen Ion; NADP; NADPH; PA(10:0/15:1(11Z)); PG(16:0/16:0); PGP(16:0/16:0); Palmityl-CoA; Phosphate; Pyrophosphate; Water